Organism: Homo sapiens
Category: Metabolic

## Summary
A triglyceride (TG, triacylglycerol, TAG, or triacylglyceride) is an ester derived from glycerol and three fatty acids. Triglycerides are the main constituents of body fat in humans and other animals, as well as vegetable fat. They are also present in the blood to enable the bidirectional transference of adipose fat and blood glucose from the liver, and are a major component of human skin oils. (Wikipedia) De novo biosynthesis of triglycerides is also known as the phosphatidic acid pathway, and it is mainly associated with the liver and adipose tissue. All membrane-localized enzymes are coloured dark green in the image. First, dihydroxyacetone phosphate (or glycerone phosphate) from glycolysis is used by the cytosolic enzyme glycerol-3-phosphate dehydrogenase [NAD(+)] to synthesize sn-glycerol 3-phosphate. Second, the mitochondrial outer membrane enzyme glycerol-3-phosphate acyltransferase esterifies an acyl-group to the sn-1 position of sn-glycerol 3-phosphate to form 1-acyl-sn-glycerol 3-phosphate (lysophosphatidic acid or LPA). The next three steps are localized to the endoplasmic reticulum membrane. The enzyme 1-acyl-sn-glycerol-3-phosphate acyltransferase converts LPA into phosphatidic acid (1,2-diacyl-sn-glycerol 3-phosphate) by esterifying an acyl-group to the sn-2 position of the glycerol backbone. Next, magnesium-dependent phosphatidate phosphatase catalyzes the conversion of phosphatidic acid into diacylglycerol. Last, the enzyme diacylglycerol O-acyltransferase synthesizes triacylglycerol from diacylglycerol and a fatty acyl-CoA.

## Reactions and transport
1. NADH + Dihydroxyacetone phosphate + Hydrogen Ion => NAD + Glycerol 3-phosphate; catalyst: Glycerol-3-phosphate dehydrogenase [NAD(+)], cytoplasmic (GPD1)
2. Octanoyl-CoA + Glycerol 3-phosphate => Coenzyme A + LPA(8:0/0:0); catalyst: Glycerol-3-phosphate acyltransferase 1, mitochondrial (GPAM)
3. LPA(8:0/0:0) + Anteisoheneicosanoyl-CoA => Coenzyme A + PA(8:0/a-21:0); catalyst: 1-acyl-sn-glycerol-3-phosphate acyltransferase alpha (AGPAT1)
4. Water + PA(8:0/a-21:0) => DG(8:0/a-21:0/0:0) + Phosphate; catalyst: Phosphatidate phosphatase LPIN1 (LPIN1)
5. DG(8:0/a-21:0/0:0) + Isotridecanoyl-CoA => Coenzyme A + TG(8:0/a-21:0/i-13:0); catalyst: Diacylglycerol O-acyltransferase 1 (DGAT1)

## Linked pathways
Glycolysis via Dihydroxyacetone phosphate

## Proteins
Glycerol-3-phosphate acyltransferase 1, mitochondrial (GPAM, Q9HCL2); Glycerol-3-phosphate dehydrogenase [NAD(+)], cytoplasmic (GPD1, P21695); 1-acyl-sn-glycerol-3-phosphate acyltransferase alpha (AGPAT1, Q99943); Diacylglycerol O-acyltransferase 1 (DGAT1, O75907); Phosphatidate phosphatase LPIN1 (LPIN1, Q14693)

## Metabolites
Anteisoheneicosanoyl-CoA; Coenzyme A; DG(8:0/a-21:0/0:0); Dihydroxyacetone phosphate; Glycerol 3-phosphate; Hydrogen Ion; Isotridecanoyl-CoA; LPA(8:0/0:0); NAD; NADH; Octanoyl-CoA; PA(8:0/a-21:0); Phosphate; TG(8:0/a-21:0/i-13:0); Water

## References
PMID 18238778, PMID 21873652, PMID 16214399, PMID 8944226, PMID 24549054, PMID 7772607, PMID 14702039, PMID 17974005

Pathway: De Novo Triacylglycerol Biosynthesis TG(8:0/a-21:0/i-13:0) (SMP0037477, PW038380)